One subsystem of B_eggerthii (behzadk/ParaGEM), a genome-scale metabolic model of an organism or community that the file does not name: 3 reactions and 3 genes.
The model file names no subsystems; reactions are grouped by the subsystem or pathway that their identifiers have in BiGG, VMH, KEGG or MetaCyc, so a group may be only a fragment of its pathway.

1. Mannose 1 phosphate guanylyltransferase, EC 2.7.7.13
   GTP + H+ + D-Mannose 1-phosphate → GDP-D-mannose + Diphosphate  (cytosol)
   Genes: EEC54162_1

2. L-rhamnose transport via proton symport
   H+ [extracellular space] + L-Rhamnose [extracellular space] → H+ [cytosol] + L-Rhamnose [cytosol]
   Genes: EEC52140_1

3. D sorbitol dehydrogenase  D fructose producing, EC 1.1.1.15
   NAD+ + D-Sorbitol → D-Fructose + H+ + NADH  (cytosol)
   Genes: EEC53210_1

Genes: EEC54162_1, EEC52140_1, EEC53210_1

Subsystem: Fructose and mannose metabolism